Reactions with no subsystem in an organism or community that the file does not name (part 1 of 4)
Subsystem of bin_219 (David-Lee86/min-com-choc), a genome-scale metabolic model of an organism or community that the file does not name. It holds 717 reactions and 464 genes.

1. RXN0-6521
   RNase E mRNA processing substrate + H2O → RNase E processing product mRNA + an mRNA fragment  (cytosol)
   Genes: bin_219_contig42_23546_26443_+

2. RXN-16938
   peptidoglycan dimer with pentapeptide stems (meso-diaminopimelate containing) + H2O → peptidoglycan dimer with a single pentapeptide stem (meso-diaminopimelate containing) + L-alanyl-γ-D-glutamyl-meso-2,6-diaminopimeloyl-D-alanyl-D-alanine  (cytosol)
   Genes: bin_219_contig42_22261_23229_-

3. RXN-14267
   N-acetyl-α-D-muramoyl-L-alanine(1-) + H2O → N-acetyl-D-muramate + L-alanine  (cytosol)
   Genes: bin_219_contig42_22261_23229_-

4. UDP-N-acetylmuramate:L-alanine ligase (ADP-forming) (UDP-NACMUR-ALA-LIG-RXN)
   L-alanine + UDP-N-acetyl-α-D-muramate + ATP → H+ + UDP-N-acetyl-α-D-muramoyl-L-alanine + phosphate + ADP  (cytosol)
   Genes: bin_219_contig41_42382_43815_+

5. UDP-N-acetylmuramoyl-L-alanine:D-glutamate ligase(ADP-forming) (UDP-NACMURALA-GLU-LIG-RXN)
   UDP-N-acetyl-α-D-muramoyl-L-alanine + D-glutamate + ATP → UDP-N-acetyl-α-D-muramoyl-L-alanyl-D-glutamate + phosphate + ADP + H+  (cytosol)
   Genes: bin_219_contig41_38894_40051_+

6. UDP-N-acetylmuramoyl-L-alanyl-D-glutamate:meso-2,6- (UDP-NACMURALGLDAPLIG-RXN)
   UDP-N-acetyl-α-D-muramoyl-L-alanyl-D-glutamate + meso-diaminopimelate + ATP → H+ + UDP-N-acetyl-α-D-muramoyl-L-alanyl-γ-D-glutamyl-meso-2,6-diaminopimelate + phosphate + ADP  (cytosol)
   Genes: bin_219_contig41_35302_36249_+

7. UDP-N-acetylmuramoyl-L-alanyl-D-glutamyl-meso-2,6-diaminopimelate ligase (UDP-NACMURALGLDAPAALIG-RXN)
   UDP-N-acetyl-α-D-muramoyl-L-alanyl-γ-D-glutamyl-meso-2,6-diaminopimelate + D-alanyl-D-alanine + ATP → H+ + UDP-N-acetyl-α-D-muramoyl-L-alanyl-γ-D-glutamyl-meso-2,6-diaminopimeloyl-D-alanyl-D-alanine + phosphate + ADP  (cytosol)
   Genes: bin_219_contig41_36779_37618_+

8. UDP-N-acetylmuramoyl-L-alanyl-D-glutamyl-meso-2,6-diaminopimelyl-D-alanyl-D-alanine:undecaprenyl-phosphate transferase (PHOSNACMURPENTATRANS-RXN)
   UDP-N-acetyl-α-D-muramoyl-L-alanyl-γ-D-glutamyl-meso-2,6-diaminopimeloyl-D-alanyl-D-alanine + di-trans,octa-cis-undecaprenyl phosphate → Und-PP-Mur2Ac-L-Ala-γ-D-Glu-DAP-D-Ala-D-Ala + UMP  (cytosol)
   Genes: bin_219_contig41_37618_38709_+

9. UDP-N-acetyl-D-glucosamine:N-acetylmuramoyl-L-alanyl-D-glutamyl-meso-2,6-diaminopimelyl-D-alanyl-D-alanine-diphosphoundecaprenol 4-β-N-acetylglucosaminlytransferase (NACGLCTRANS-RXN)
   Und-PP-Mur2Ac-L-Ala-γ-D-Glu-DAP-D-Ala-D-Ala + UDP-N-acetyl-α-D-glucosamine ⇌ H+ + β-D-GlcNAc-(1→4)-Mur2Ac(oyl-L-Ala-γ-D-Glu-DAP-D-Ala-D-Ala)-PP-Und + UDP  (cytosol)
   Genes: bin_219_contig41_41246_42343_+

10. RXN-11347
   UDP-N-acetyl-α-D-muramoyl-L-alanyl-γ-D-glutamyl-L-lysyl-D-alanine + di-trans,octa-cis-undecaprenyl phosphate ⇌ Und-PP-Mur2Ac-L-Ala-γ-D-Glu-L-Lys-D-Ala + UMP  (cytosol)
   Genes: bin_219_contig41_37618_38709_+

11. RXN-11346
   Und-PP-Mur2Ac-L-Ala-γ-D-Glu-L-Lys-D-Ala + UDP-N-acetyl-α-D-glucosamine ⇌ H+ + Und-PP-β-D-GlcNAc-(1→4)-Mur2Ac-L-Ala-γ-D-Glu-L-Lys-D-Ala + UDP  (cytosol)
   Genes: bin_219_contig41_41246_42343_+

12. MraY transferase (RXN-8975)
   UDP-N-acetyl-α-D-muramoyl-L-alanyl-γ-D-glutamyl-L-lysyl-D-alanyl-D-alanine + di-trans,octa-cis-undecaprenyl phosphate ⇌ Und-PP-Mur2Ac-L-Ala-γ-D-Glu-L-Lys-D-Ala-D-Ala + UMP  (cytosol)
   Genes: bin_219_contig41_37618_38709_+

13. MurG transferase (RXN-8976)
   Und-PP-Mur2Ac-L-Ala-γ-D-Glu-L-Lys-D-Ala-D-Ala + UDP-N-acetyl-α-D-glucosamine ⇌ H+ + Und-PP-β-D-GlcNAc-(1->4)-MurNAc-L-Ala-γ-D-Glu-L-Lys-D-Ala-D-Ala + UDP  (cytosol)
   Genes: bin_219_contig41_41246_42343_+

14. RXN-6380
   UDP-N-acetyl-α-D-glucosamine + trans,octacis-decaprenyl phosphate ⇌ N-acetyl-α-D-glucosaminyl-diphospho-trans,octacis-decaprenol + UMP  (cytosol)
   Genes: (bin_219_contig29_28992_29384_+) or (bin_219_contig29_29393_29962_+)

15. RXN-11028
   UDP-N-acetyl-α-D-muramoyl-L-alanyl-γ-D-glutamyl-meso-2,6-diaminopimeloyl-D-alanyl-D-alanine + trans,octacis-decaprenyl phosphate → Mur2Ac(oyl-L-Ala-γ-D-Glu-DAP-D-Ala-D-Ala)-PP-Dec + UMP  (cytosol)
   Genes: bin_219_contig41_37618_38709_+

16. RXN-11029
   Mur2Ac(oyl-L-Ala-γ-D-Glu-DAP-D-Ala-D-Ala)-PP-Dec + UDP-N-acetyl-α-D-glucosamine ⇌ H+ + {β-D-GlcNAc-(1→4)-3-O-[L-Ala-γ-D-Glu-DAP-D-Ala-D-Ala]-Mur2Ac}-PP-Dec + UDP  (cytosol)
   Genes: bin_219_contig41_41246_42343_+

17. RXN-22608
   UDP-N-acetyl-α-D-muramoyl-L-alanyl-γ-D-glutamyl-meso-2,6-diaminopimelate + D-alanyl-D-lactate + ATP → UDP-N-acetyl-α-D-muramoyl-L-alanyl-γ-D-glutamyl-meso-2,6-diaminopimeloyl-D-alanyl-D-lactate + ADP + phosphate + H+  (cytosol)
   Genes: bin_219_contig41_36779_37618_+

18. RXN-22610
   UDP-N-acetyl-α-D-muramoyl-L-alanyl-γ-D-glutamyl-meso-2,6-diaminopimeloyl-D-alanyl-D-lactate + di-trans,octa-cis-undecaprenyl phosphate → Und-PP-Mur2Ac-L-Ala-γ-D-Glu-DAP-D-Ala-D-Lac + UMP  (cytosol)
   Genes: bin_219_contig41_37618_38709_+

19. RXN-22611
   Und-PP-Mur2Ac-L-Ala-γ-D-Glu-DAP-D-Ala-D-Lac + UDP-N-acetyl-α-D-glucosamine → β-D-GlcNAc-(1→4)-Mur2Ac(oyl-L-Ala-γ-D-Glu-DAP-D-Ala-D-Lac)-PP-Und + UDP + H+  (cytosol)
   Genes: bin_219_contig41_41246_42343_+

20. RXN-22613
   β-D-GlcNAc-(1→4)-Mur2Ac(oyl-L-Ala-γ-D-Glu-DAP-D-Ala-D-Lac)-PP-Und + H2O → ditrans,octacis-undecaprenyldiphospho-N-acetyl-(N-acetylglucosaminyl)muramate + L-alanyl-γ-D-glutamyl-meso-2,6-diaminopimeloyl-D-alanyl-D-lactate + H+  (cytosol)
   Genes: bin_219_contig42_22261_23229_-

21. IscS (RXN0-308)
   L-cysteine + an [L-cysteine desulfurase]-L-cysteine ⇌ L-alanine + an [L-cysteine desulfurase]-S-sulfanyl-L-cysteine  (cytosol)

22. L-Alanine:2-oxoglutarate aminotransferase (RXN-13698)
   2-oxoglutarate + L-alanine ⇌ L-glutamate + pyruvate  (cytosol)
   Genes: bin_219_contig30_30341_30952_-

23. L-Cysteate:2-oxoglutarate aminotransferase (RXN-11737)
   L-cysteate + 2-oxoglutarate ⇌ 3-sulfopyruvate + L-glutamate  (cytosol)
   Genes: (bin_219_contig41_70627_71838_-) or (bin_219_contig41_71835_73055_-) or (bin_219_contig26_132058_133365_-)

24. L-Aspartate:2-oxoglutarate aminotransferase (RXN-13697)
   L-aspartate + 2-oxoglutarate ⇌ oxaloacetate + L-glutamate  (cytosol)
   Genes: (bin_219_contig41_70627_71838_-) or (bin_219_contig41_71835_73055_-) or (bin_219_contig26_132058_133365_-)

25. RXN-6341
   a (6S)-5-formyltetrahydrofolate + L-glutamate + ATP → a (6S)-5-formyltetrahydrofolate + ADP + phosphate  (cytosol)
   Genes: bin_219_contig47_94624_95601_-

26. RXN2DNV-43
   L-glutamate + tetrahydropteroate + ATP → 5,6,7,8-tetrahydrofolate + phosphate + ADP + H+  (cytosol)
   Genes: bin_219_contig47_94624_95601_-

27. 7,8-dihydropteroate:L-glutamate ligase (ADP-forming) (DIHYDROFOLATESYNTH-RXN)
   L-glutamate + 7,8-dihydropteroate + ATP → H+ + 7,8-dihydrofolate monoglutamate + phosphate + ADP  (cytosol)
   Genes: bin_219_contig47_94624_95601_-

28. RXN-20406
   L-glutamate + L-alanine + ATP → γ-L-glutamyl-D-alanine + ADP + phosphate + H+  (cytosol)
   Genes: bin_219_contig10_31467_32471_-

29. RXN-20407
   glycine + γ-L-glutamyl-D-alanine + ATP → norophthalmate + ADP + phosphate + H+  (cytosol)
   Genes: (bin_219_contig29_100532_100768_-) or (bin_219_contig29_99790_100524_-)

30. RXN-20400
   L-glutamate + (S)-2-aminobutanoate + ATP → γ-L-glutamyl-(S)-2-aminobutanoate + ADP + phosphate + H+  (cytosol)
   Genes: bin_219_contig10_31467_32471_-

31. RXN-20401
   glycine + γ-L-glutamyl-(S)-2-aminobutanoate + ATP → ophthalmate + ADP + phosphate + H+  (cytosol)
   Genes: (bin_219_contig29_100532_100768_-) or (bin_219_contig29_99790_100524_-)

32. RXNI-3
   (S)-malate + a menaquinone ⇌ oxaloacetate + a menaquinol  (cytosol)
   Genes: bin_219_contig46_1736_4729_+

33. menaquinol-cytochrome c reductase (RXN-18604)
   a menaquinol [cytosol] + 2 an oxidized [NrfB protein] [extracellular] → a menaquinone [cytosol] + 2 a reduced [NrfB protein] [extracellular] + 2 H+ [extracellular]
   Genes: bin_219_contig16_34420_34899_-

34. TRANS-RXN0-234
   a menaquinone [cytosol] + 2 H+ [extracellular] + 2 e- [cytosol] → a menaquinol [cytosol]

35. menaquinol-cytochrome c reductase (RXN-14107)
   a menaquinol [cytosol] + 2 an oxidized c-type cytochrome [extracellular] → a menaquinone [cytosol] + 2 H+ [extracellular] + 2 a reduced c-type cytochrome [extracellular]
   Genes: bin_219_contig16_34420_34899_-

36. CYTOCHROME-C-OXIDASE-RXN
   8 H+ [cytosol] + dioxygen [cytosol] + 4 a reduced c-type cytochrome [extracellular] → 4 H+ [extracellular] + 2 H2O [cytosol] + 4 an oxidized c-type cytochrome [extracellular]
   Genes: (bin_219_contig29_97487_97654_-) or (bin_219_contig29_97770_98654_-) or (bin_219_contig12_75722_76129_-)

37. 1.10.2.2-RXN
   a ubiquinol [cytosol] + 2 an oxidized c-type cytochrome [extracellular] → 2 H+ [extracellular] + a ubiquinone [cytosol] + 2 a reduced c-type cytochrome [extracellular]
   Genes: bin_219_contig16_34420_34899_-

38. RXN-15829
   2 an oxidized CycA1 cytochrome [extracellular] + a ubiquinol [cytosol] ⇌ 2 a reduced CycA1 cytochrome [extracellular] + a ubiquinone [cytosol] + 2 H+ [cytosol]
   Genes: bin_219_contig16_34420_34899_-

39. RXN0-5244 (TRANS-RXN0-237)
   a ubiquinone [cytosol] + 2 H+ [extracellular] + 2 e- [cytosol] → a ubiquinol [cytosol]

40. 1.10.2.2-RXN (RXN-18584)
   a ubiquinol [cytosol] + 2 an oxidized [NapC protein] [extracellular] → a ubiquinone [cytosol] + 2 H+ [extracellular] + 2 a reduced [NapC protein] [extracellular]
   Genes: bin_219_contig16_34420_34899_-

41. RXN0-5244
   a ubiquinone + 2 H+ + 2 e- → a ubiquinol  (cytosol)

42. alcohol dehydrogenase (quinone) (RXN-11039)
   ethanol + a ubiquinone ⇌ acetaldehyde + a ubiquinol  (cytosol)
   Genes: (bin_219_contig25_27450_28886_+) or (bin_219_contig25_25149_25445_+) or (bin_219_contig25_25460_25771_+) or (bin_219_contig25_25912_27420_+)

43. 2-deoxy-D-ribose-5-phosphate acetaldehyde-lyase (DEOXYRIBOSE-P-ALD-RXN)
   2-deoxy-D-ribose 5-phosphate ⇌ D-glyceraldehyde 3-phosphate + acetaldehyde  (cytosol)
   Genes: bin_219_contig3_926_1612_-

44. L-Allothreonine acetaldehyde-lyase (LTAA-RXN)
   L-allo-threonine ⇌ glycine + acetaldehyde  (cytosol)
   Genes: bin_219_contig17_50221_51432_-

45. RXN-15682
   3-benzyl-3,6 -bis(cysteinylglycine)- 6-(hydroxymethyl)-diketopiperazine + 2 H2O ⇌ 3-benzyl-3,6 -bis(cysteinyl)- 6-(hydroxymethyl)-diketopiperazine + 2 glycine  (cytosol)
   Genes: bin_219_contig34_39106_40065_+

46. RXN-11141
   (S)-ureidoglycine + glyoxylate ⇌ N-carbamoyl-2-oxoglycine + glycine  (cytosol)
   Genes: (bin_219_contig20_8247_8693_-) or (bin_219_contig20_7460_8185_-)

47. 4-hydroxy-L-threonine aldolase (RXN0-6563)
   4-hydroxy-L-threonine ⇌ glycine + glycolaldehyde  (cytosol)
   Genes: bin_219_contig17_50221_51432_-

48. RXN-21817
   2 a ubiquinol [cytosol] + dioxygen [cytosol] + 8 H+ [cytosol] → 2 a ubiquinone [cytosol] + 8 H+ [extracellular] + 2 H2O [cytosol]
   Genes: (bin_219_contig29_36571_38559_-) or (bin_219_contig29_38567_39502_-)

49. RXN-21454
   2 a reduced cytochrome cm552 [extracellular] + a ubiquinone [cytosol] + 2 H+ [cytosol] → 2 an oxidized cytochrome cm552 [extracellular] + a ubiquinol [cytosol]

50. RXN-21453
   an oxidized cytochrome cm552 [extracellular] + e- [cytosol] → a reduced cytochrome cm552 [extracellular]

51. ETF-QO (RXN66-550)
   a ubiquinone + a reduced electron-transfer flavoprotein → a ubiquinol + an oxidized electron-transfer flavoprotein + H+  (cytosol)
   Genes: (bin_219_contig49_1112_1924_+) or (bin_219_contig26_110035_111684_+) or (bin_219_contig49_283_1155_+)

52. RXN66-548
   an oxidized electron-transfer flavoprotein + 2 e- + 3 H+ → a reduced electron-transfer flavoprotein  (cytosol)

53. 1.5.5.1-RXN-YEAST
   a reduced electron-transfer flavoprotein + ubiquinone-6 → an oxidized electron-transfer flavoprotein + ubiquinol-6 + H+  (cytosol)
   Genes: (bin_219_contig49_1112_1924_+) or (bin_219_contig26_110035_111684_+) or (bin_219_contig49_283_1155_+)

54. dihydroorotate dehydrogenase (RXN0-6491)
   a ubiquinone + (S)-dihydroorotate → a ubiquinol + orotate  (cytosol)
   Genes: (bin_219_contig5_18658_19326_+) or (bin_219_contig5_19422_19733_+)

55. RXN0-6490
   orotate + 2 H+ + 2 e- → (S)-dihydroorotate  (cytosol)

56. RXN0-6554
   (S)-dihydroorotate + a menaquinone → orotate + a menaquinol  (cytosol)
   Genes: (bin_219_contig5_18658_19326_+) or (bin_219_contig5_19422_19733_+)

57. cytochrome aa3-600 oxidase (RXN-20993)
   2 a menaquinol [cytosol] + 4 H+ [cytosol] + dioxygen [cytosol] → 2 a menaquinone [cytosol] + 4 H+ [extracellular] + 2 H2O [cytosol]
   Genes: (bin_219_contig8_23865_25292_+) or (bin_219_contig8_25298_26323_+)

58. RXN-15740
   a menaquinone + sn-glycerol 3-phosphate → a menaquinol + glycerone phosphate  (cytosol)
   Genes: bin_219_contig26_16637_18418_+

59. sn-Glycerol-3-phosphate:NAD+ 2-oxidoreductase (1.1.1.8-RXN)
   glycerone phosphate + NADH + H+ → sn-glycerol 3-phosphate + NAD+  (cytosol)

60. glycerol-3-phosphate dehydrogenase (ubiquinone-8) (GLYC3PDEHYDROG-RXN)
   sn-glycerol 3-phosphate + ubiquinone-8 → ubiquinol-8 + glycerone phosphate  (cytosol)
   Genes: bin_219_contig26_16637_18418_+

61. RXN0-5257
   glycerone phosphate + 2 H+ + 2 e- → sn-glycerol 3-phosphate  (cytosol)

62. sn-glycerol 3-phosphate:ubiquinone oxidoreductase (RXN0-5258-Yeast)
   ubiquinone-6 + sn-glycerol 3-phosphate → ubiquinol-6 + glycerone phosphate  (cytosol)
   Genes: bin_219_contig26_16637_18418_+

63. Sedoheptulose 1,7-bisphosphate D-glyceraldehyde-3-phosphate-lyase (SEDOBISALDOL-RXN)
   D-sedoheptulose 1,7-bisphosphate ⇌ glycerone phosphate + D-erythrose 4-phosphate  (cytosol)
   Genes: (bin_219_contig22_19842_20918_+) or (bin_219_contig18_35888_36787_-)

64. RXN-19916
   D-sedoheptulose 1-phosphate ⇌ glycerone phosphate + D-erythrose  (cytosol)
   Genes: (bin_219_contig22_19842_20918_+) or (bin_219_contig18_35888_36787_-)

65. D-Fructose 1-phosphate D-glyceraldehyde-3-phosphate-lyase (RXN-8631)
   β-D-fructofuranose 1-phosphate ⇌ glycerone phosphate + D-glyceraldehyde  (cytosol)
   Genes: (bin_219_contig22_19842_20918_+) or (bin_219_contig18_35888_36787_-)

66. RXN-21405
   menaquinone-9 + sn-glycerol 3-phosphate → menaquinol-9 + glycerone phosphate  (cytosol)
   Genes: bin_219_contig26_16637_18418_+

67. RXN-21392
   2 menaquinol-9 [cytosol] + 4 H+ [cytosol] + dioxygen [cytosol] → 2 menaquinone-9 [cytosol] + 4 H+ [extracellular] + 2 H2O [cytosol]
   Genes: (bin_219_contig8_23865_25292_+) or (bin_219_contig8_25298_26323_+)

68. RXN-21415
   menaquinone-9 [cytosol] + 5 H+ [cytosol] + NADH [cytosol] → 4 H+ [extracellular] + menaquinol-9 [cytosol] + NAD+ [cytosol]
   Genes: (bin_219_contig29_118789_119811_-) or (bin_219_contig42_90417_91487_+) or (bin_219_contig31_14_1246_-)

69. RXN-21413
   menaquinone-9 [cytosol] + 2 H+ [extracellular] + 2 e- [cytosol] → menaquinol-9 [cytosol]

70. RXN-21404
   menaquinone-9 + 2 H+ + 2 e- → menaquinol-9  (cytosol)

71. RXN-21557
   menaquinone-9 + (S)-malate → menaquinol-9 + oxaloacetate  (cytosol)
   Genes: bin_219_contig46_1736_4729_+

72. RXN-16329
   oxaloacetate + 2 H+ + 2 e- → (S)-malate  (cytosol)

73. TRANS-RXN0-234 (RXN0-5254)
   a menaquinone + 2 H+ + 2 e- → a menaquinol  (cytosol)

74. RXN-11196
   D-proline + a ubiquinone → 1-pyrroline-2-carboxylate + a ubiquinol + H+  (cytosol)
   Genes: (bin_219_contig31_57714_58934_-) or (bin_219_contig38_2828_4084_-)

75. L-proline:NAD+ 2-oxidoreductase (PYRROLINE-2-CARBOXYLATE-REDUCTASE-RXN)
   L-proline + NAD(P)+ ⇌ 1-pyrroline-2-carboxylate + NAD(P)H + 2 H+  (cytosol)
   Genes: bin_219_contig15_589_1488_-

76. L-Pipecolate:NADP+ 2-oxidoreductase (RXN-8166)
   1-piperideine-2-carboxylate + NAD(P)H + 2 H+ → L-pipecolate + NAD(P)+  (cytosol)
   Genes: bin_219_contig15_589_1488_-

77. RXN-14819
   D-glucopyranose 6-phosphate + NAD(P)+ → 6-phospho D-glucono-1,5-lactone + NAD(P)H + H+  (cytosol)
   Genes: bin_219_contig41_26706_28175_+

78. nicotine blue oxidoreductase (RXN-13069)
   nicotine blue leuco form + NAD(P)+ ⇌ nicotine blue + NAD(P)H + 3 H+  (cytosol)
   Genes: bin_219_contig24_7700_8149_-

79. beta-D-Glucose:NAD+ 1-oxoreductase (GLUCOSE-1-DEHYDROGENASE-RXN)
   D-glucopyranose + NAD(P)+ ⇌ D-glucono-1,5-lactone + NAD(P)H + H+  (cytosol)
   Genes: bin_219_contig46_61510_62310_+

80. beta-D-Glucose:NADP+ 1-oxoreductase (GLUCOSE-1-DEHYDROGENASE-NADP+-RXN)
   D-glucopyranose + NADP+ ⇌ D-glucono-1,5-lactone + NADPH + H+  (cytosol)

81. NAD(P)H2:protein-disulfide oxidoreductase (1.6.4.4-RXN)
   a protein with a disulfide bond + NAD(P)H + H+ → a protein with reduced L-cysteine residues + NAD(P)+  (cytosol)
   Genes: (bin_219_contig11_14172_14633_-) or (bin_219_contig25_203193_205322_+) or (bin_219_contig11_13273_14049_-)

82. D-Glycerate:NADP+ 2-oxidoreductase (HYDROXYPYRUVATE-REDUCTASE-RXN)
   D-glycerate + NAD(P)+ ⇌ hydroxypyruvate + NAD(P)H + H+  (cytosol)
   Genes: bin_219_contig20_6165_7091_-

83. 5-methyltetrahydrofolate:NAD+ oxidoreductase (1.5.1.20-RXN)
   a 5-methyltetrahydrofolate + NAD(P)+ ⇌ a 5,10-methylenetetrahydrofolate + NAD(P)H + H+  (cytosol)
   Genes: bin_219_contig17_52282_52989_+

84. RXN66-546
   NAD(P)H + (3R,5S)-3-hydroxy-1-pyrroline-5-carboxylate + 2 H+ → trans-4-hydroxy-L-proline + NAD(P)+  (cytosol)
   Genes: bin_219_contig44_48144_48845_-

85. Succinate-semialdehyde:NAD+ oxidoreductase (RXN0-5293)
   succinate semialdehyde + NAD(P)+ + H2O ⇌ NAD(P)H + succinate + 2 H+  (cytosol)
   Genes: (bin_219_contig16_95986_97029_-) or (bin_219_contig44_35163_36554_+) or (bin_219_contig16_95660_96004_-) or (bin_219_contig31_1650_2909_-)

86. Succinate-semialdehyde:NADP+ oxidoreductase (SUCCSEMIALDDEHYDROG-RXN)
   succinate semialdehyde + NADP+ + H2O ⇌ succinate + NADPH + 2 H+  (cytosol)
   Genes: (bin_219_contig16_95986_97029_-) or (bin_219_contig44_35163_36554_+) or (bin_219_contig16_95660_96004_-) or (bin_219_contig31_1650_2909_-)

87. D-Glycerate:NADP+ 2-oxidoreductase (GLYCERATE-DEHYDROGENASE-RXN)
   D-glycerate + NAD+ ⇌ H+ + hydroxypyruvate + NADH  (cytosol)

88. RXN-15816
   an electron-transfer quinol [cytosol] + 2 an oxidized c-type cytochrome [extracellular] → an electron-transfer quinone [cytosol] + 2 H+ [cytosol] + 2 a reduced c-type cytochrome [extracellular]
   Genes: bin_219_contig16_34420_34899_-

89. RXN0-5259
   an electron-transfer quinone + 2 H+ + 2 e- → an electron-transfer quinol  (cytosol)

90. RXN-20992
   2 an electron-transfer quinol [cytosol] + 4 H+ [cytosol] + dioxygen [cytosol] → 2 an electron-transfer quinone [cytosol] + 4 H+ [extracellular] + 2 H2O [cytosol]
   Genes: (bin_219_contig8_23865_25292_+) or (bin_219_contig8_25298_26323_+)

91. RXN0-7230
   an electron-transfer quinone + choline → an electron-transfer quinol + betaine aldehyde  (cytosol)
   Genes: bin_219_contig26_99666_101261_+

92. RXN-17758
   betaine aldehyde + 2 H+ + 2 e- → choline  (cytosol)

93. RXN-6268
   betaine aldehyde hydrate ⇌ betaine aldehyde + H2O  (cytosol)

94. RXN-17801
   2 an electron-transfer quinol [cytosol] + dioxygen [cytosol] + 5 H+ [cytosol] → 2 an electron-transfer quinone [cytosol] + 5 H+ [extracellular] + 2 H2O [cytosol]
   Genes: (bin_219_contig29_36571_38559_-) or (bin_219_contig29_38567_39502_-)

95. D-glucose:(acceptor) 1-oxidoreductase (GLUCOSE-DEHYDROGENASE-ACCEPTOR-RXN)
   an electron-transfer quinone [cytosol] + 2 H+ [cytosol] + D-glucopyranose [extracellular] → an electron-transfer quinol [cytosol] + D-glucono-1,5-lactone [extracellular] + 2 H+ [extracellular]
   Genes: bin_219_contig26_22420_25365_-

96. RXN0-6372
   D-glucono-1,5-lactone [extracellular] + 2 e- [cytosol] + 2 H+ [extracellular] → D-glucopyranose [extracellular]

97. D-amino acid dehydrogenase (quinone) (RXN-11193)
   an electron-transfer quinone + H2O + a D-amino acid → an electron-transfer quinol + a 2-oxo carboxylate + ammonium  (cytosol)
   Genes: (bin_219_contig31_57714_58934_-) or (bin_219_contig38_2828_4084_-)

98. 2-oxo-acid carboxy-lyase (PYRUVATE-DECARBOXYLASE-RXN)
   a 2-oxo carboxylate + H+ → an aldehyde + CO2  (cytosol)
   Genes: bin_219_contig25_8955_10646_+

99. RXN0-6678
   a 2-oxo carboxylate + ammonium + 2 e- + 2 H+ → a D-amino acid + H2O  (cytosol)

100. RXN0-5259 (RXN-17661)
   an electron-transfer quinone [cytosol] + 2 H+ [extracellular] + 2 e- [cytosol] → an electron-transfer quinol [cytosol]

101. RXN-15815
   an oxidized c-type cytochrome [extracellular] + e- [cytosol] → a reduced c-type cytochrome [extracellular]

102. D-Alanine:2-oxoglutarate aminotransferase (D-ALANINE-AMINOTRANSFERASE-RXN)
   2-oxoglutarate + D-alanine ⇌ D-glutamate + pyruvate  (cytosol)
   Genes: bin_219_contig15_1911_2711_-

103. pyruvate:thiamin diphosphate acetaldehydetransferase (decarboxylating) (RXN-12583)
   H+ + pyruvate + thiamine diphosphate → 2-(α-hydroxyethyl)thiamine diphosphate + CO2  (cytosol)

104. 2-(α-hydroxyethyl)-TPP:[dihydrolipoyllysine-residue acetyltransferase]-lipoyllysine acetyltransferase (RXN-12508)
   2-(α-hydroxyethyl)thiamine diphosphate + a [pyruvate dehydrogenase E2 protein] N6-lipoyl-L-lysine → a [pyruvate dehydrogenase E2 protein] N6-S-acetyldihydrolipoyl-L-lysine + thiamine diphosphate  (cytosol)

105. RXN0-5261
   pyruvate + 2 H+ + 2 e- → (R)-lactate  (cytosol)

106. RXN-17634
   an S-(1-hydroxy-2-oxopropyl)-[protein]-L-cysteine + H2O ⇌ a [protein]-L-cysteine + (R)-lactate + H+  (cytosol)
   Genes: (bin_219_contig42_138510_139130_-) or (bin_219_contig42_49328_49855_-)

107. RXN-17630
   an Nω-(1-hydroxy-2-oxopropyl)-[protein]-L-arginine + H2O ⇌ a [protein]-L-arginine + (R)-lactate + H+  (cytosol)
   Genes: (bin_219_contig42_138510_139130_-) or (bin_219_contig42_49328_49855_-)

108. (R)-lactate:ferricytochrome-c 2-oxidoreductase (D-LACTATE-DEHYDROGENASE-CYTOCHROME-RXN)
   (R)-lactate + 2 an oxidized c-type cytochrome ⇌ pyruvate + 2 a reduced c-type cytochrome + 2 H+  (cytosol)
   Genes: bin_219_contig47_130680_132086_+

109. apocytochrome c peroxidase (CYTOCHROME-C-PEROXIDASE-RXN)
   hydrogen peroxide + 2 a reduced c-type cytochrome + 2 H+ → 2 H2O + 2 an oxidized c-type cytochrome  (cytosol)
   Genes: (bin_219_contig25_97160_98959_+) or (bin_219_contig29_67946_69436_-)

110. (S)-lactate:ferricytochrome-c 2-oxidoreductase (L-LACTATE-DEHYDROGENASE-CYTOCHROME-RXN)
   (S)-lactate + 2 an oxidized c-type cytochrome → pyruvate + 2 a reduced c-type cytochrome + 2 H+  (cytosol)
   Genes: bin_219_contig41_12751_13161_-

111. RXN0-6684
   pyruvate + ammonium + 2 H+ + 2 e- → D-alanine + H2O  (cytosol)

112. D-AlanineD-Alanine ligase (ADP-forming) (DALADALALIG-RXN)
   2 D-alanine + ATP → H+ + D-alanyl-D-alanine + phosphate + ADP  (cytosol)
   Genes: bin_219_contig41_44729_45640_+

113. UDP-N-acetylmuramoyl-L-alanyl-D-glutamyl-L-lysine:alanyl-D-alanine (6.3.2.10-RXN)
   UDP-N-acetyl-α-D-muramoyl-L-alanyl-γ-D-glutamyl-L-lysine + D-alanyl-D-alanine + ATP → H+ + UDP-N-acetyl-α-D-muramoyl-L-alanyl-γ-D-glutamyl-L-lysyl-D-alanyl-D-alanine + phosphate + ADP  (cytosol)
   Genes: bin_219_contig41_36779_37618_+

114. RXN-3482
   pyruvate + hydroxylamine → pyruvic oxime + H2O  (cytosol)

115. RXN-22604
   (R)-lactate + H+ ⇌ (R)-lactic acid  (cytosol)

116. LacR (RXN-22603)
   (R)-lactic acid ⇌ (S)-lactic acid  (cytosol)

117. 6-Carboxyhexanoyl-CoA:L-alanine C-carboxyhexanoyltransferase (7KAPSYN-RXN)
   H+ + pimeloyl-CoA + L-alanine → CO2 + coenzyme A + (8S)-8-amino-7-oxononanoate  (cytosol)
   Genes: (bin_219_contig48_41603_42781_+) or (bin_219_contig46_20385_21020_+) or (bin_219_contig46_21243_21578_+)

118. RXN-12621
   an [L-cysteine desulfurase]-S-sulfanyl-L-cysteine + a carboxy-adenylated-[ThiS sulfur-carrier protein] + a reduced two electron carrier ⇌ a thiocarboxylated-[ThiS sulfur-carrier protein] + an [L-cysteine desulfurase]-L-cysteine + AMP + an oxidized electron carrier + 2 H+  (cytosol)

119. RXN-20697
   a [glutathione-S-transferase]-L-cysteine + glutathione + an oxidized electron carrier → a [glutathione-S-transferase]-(glutathion-S-yl)-L-cysteine + a reduced two electron carrier  (cytosol)

120. RXN-20695
   a [1-Cys-peroxiredoxin]-S-hydroxy-L-cysteine + a [glutathione-S-transferase]-(glutathion-S-yl)-L-cysteine + a reduced two electron carrier → a [1-Cys-peroxiredoxin]-(glutathion-S-yl)-L-cysteine + a [glutathione-S-transferase]-L-cysteine + H2O + an oxidized electron carrier  (cytosol)

121. RXN-20696
   a [1-Cys-peroxiredoxin]-(glutathion-S-yl)-L-cysteine + glutathione → a [1-Cys-peroxiredoxin]-L-cysteine + glutathione disulfide  (cytosol)

122. RXN-22618
   hydrogen peroxide + a [1-Cys-peroxiredoxin]-L-cysteine → a [1-Cys-peroxiredoxin]-S-hydroxy-L-cysteine + H2O  (cytosol)

123. RXN-22616
   a [1-Cys-peroxiredoxin]-S-hydroxy-L-cysteine + a reduced thioredoxin → a [1-Cys-peroxiredoxin]-L-cysteine + an oxidized thioredoxin + H2O  (cytosol)

124. RXN-20694
   an organic hydroperoxide + a [1-Cys-peroxiredoxin]-L-cysteine → a [1-Cys-peroxiredoxin]-S-hydroxy-L-cysteine + an alcohol  (cytosol)

125. MsrA (RXN-8668)
   a [protein]-L-methionine + an oxidized thioredoxin + H2O ⇌ a protein-L-methionine-(S)-S-oxide + a reduced thioredoxin  (cytosol)
   Genes: bin_219_contig12_57583_58128_-

126. RXN0-267
   a reduced thioredoxin + hydrogen peroxide → an oxidized thioredoxin + 2 H2O  (cytosol)
   Genes: (bin_219_contig42_106140_106349_-) or (bin_219_contig16_26110_27135_-) or (bin_219_contig42_106336_106647_-)

127. CDPREDUCT-RXN
   dCDP + an oxidized thioredoxin + H2O ⇌ CDP + a reduced thioredoxin  (cytosol)
   Genes: (bin_219_contig44_26889_27206_-) or (bin_219_contig10_14187_15206_-) or (bin_219_contig44_27191_28396_-) or (bin_219_contig10_15232_17208_-)

128. RIBONUCLEOSIDE-DIP-REDUCTII-RXN
   dCDP + an oxidized NrdH glutaredoxin-like protein + H2O ⇌ CDP + a reduced NrdH glutaredoxin-like protein  (cytosol)
   Genes: (bin_219_contig44_26889_27206_-) or (bin_219_contig10_14187_15206_-) or (bin_219_contig44_27191_28396_-) or (bin_219_contig10_15232_17208_-)

129. RXN0-748
   dGDP + an oxidized NrdH glutaredoxin-like protein + H2O ⇌ GDP + a reduced NrdH glutaredoxin-like protein  (cytosol)
   Genes: (bin_219_contig44_26889_27206_-) or (bin_219_contig10_14187_15206_-) or (bin_219_contig44_27191_28396_-) or (bin_219_contig10_15232_17208_-)

130. RXN0-722
   UDP + a reduced NrdH glutaredoxin-like protein → dUDP + an oxidized NrdH glutaredoxin-like protein + H2O  (cytosol)
   Genes: (bin_219_contig44_26889_27206_-) or (bin_219_contig10_14187_15206_-) or (bin_219_contig44_27191_28396_-) or (bin_219_contig10_15232_17208_-)

131. RXN0-747
   dADP + an oxidized NrdH glutaredoxin-like protein + H2O ⇌ ADP + a reduced NrdH glutaredoxin-like protein  (cytosol)
   Genes: (bin_219_contig44_26889_27206_-) or (bin_219_contig10_14187_15206_-) or (bin_219_contig44_27191_28396_-) or (bin_219_contig10_15232_17208_-)

132. RXN0-5468 (RXN-22617)
   a reduced thioredoxin + an organic hydroperoxide → an oxidized thioredoxin + H2O + an alcohol  (cytosol)
   Genes: (bin_219_contig42_106140_106349_-) or (bin_219_contig16_26110_27135_-) or (bin_219_contig42_106336_106647_-)

133. 1.11.1.15-RXN
   a reduced thioredoxin + an organic hydroperoxide → an oxidized thioredoxin + H2O + an alcohol  (cytosol)
   Genes: (bin_219_contig42_106140_106349_-) or (bin_219_contig16_26110_27135_-) or (bin_219_contig42_106336_106647_-)

134. RXN0-267 (RXN-22620)
   a reduced thioredoxin + hydrogen peroxide → an oxidized thioredoxin + 2 H2O  (cytosol)
   Genes: (bin_219_contig42_106140_106349_-) or (bin_219_contig16_26110_27135_-) or (bin_219_contig42_106336_106647_-)

135. RXN0-5468
   a reduced thioredoxin + a [2-Cys peroxiredoxin] with a disulfide bond → an oxidized thioredoxin + a [2-Cys peroxiredoxin] with reduced L-cysteine residues  (cytosol)

136. RXN-22619
   a [2-Cys peroxiredoxin] with reduced L-cysteine residues + hydrogen peroxide → a [2-Cys peroxiredoxin] with hydroxylated L-cysteine + H2O  (cytosol)

137. RXN-19954
   a [2-Cys peroxiredoxin] with hydroxylated L-cysteine → a [2-Cys peroxiredoxin] with a disulfide bond + H2O  (cytosol)

138. RXN-20688
   a reduced glutaredoxin + a [2-Cys peroxiredoxin] with a disulfide bond → an oxidized glutaredoxin + a [2-Cys peroxiredoxin] with reduced L-cysteine residues  (cytosol)

139. glutaredoxin reductase (glutathione) (PRODISULFREDUCT-A-RXN)
   2 glutathione + an oxidized glutaredoxin → glutathione disulfide + a reduced glutaredoxin  (cytosol)

140. RXN-15348
   S-sulfanylglutathione + glutathione ⇌ hydrogen sulfide + glutathione disulfide  (cytosol)

141. RXN-10851
   2 S-sulfanylglutathione + a reduced two electron carrier ⇌ bisorganyltrisulfane + hydrogen sulfide + an oxidized electron carrier  (cytosol)

142. isoquinoline 1-oxidoreductase (1.3.99.16-RXN)
   isoquinoline + an oxidized electron carrier + H2O → isoquinolin-2(1H)-one + a reduced two electron carrier  (cytosol)
   Genes: bin_219_contig16_16348_16674_-

143. RXN-20037
   L-cysteine + a carboxy-adenylated-[ThiS sulfur-carrier protein] + a reduced two electron carrier → L-alanine + a thiocarboxylated-[ThiS sulfur-carrier protein] + AMP + an oxidized electron carrier + 2 H+  (cytosol)
   Genes: (bin_219_contig40_11327_12568_+) or (bin_219_contig33_15550_15807_-) or (bin_219_contig33_14384_15424_-)

144. RXN0-5063
   2 S-adenosyl-L-methionine + N6-(3-methylbut-2-en-1-yl)-adenosine37 in tRNA + a sulfurated + a reduced two electron carrier → 2-(methylsulfanyl)-N6-prenyladenosine37 in tRNA + S-adenosyl-L-homocysteine + an unsulfurated + 5'-deoxyadenosine + L-methionine + an oxidized electron carrier + 2 H+  (cytosol)
   Genes: (bin_219_contig46_73319_73591_+) or (bin_219_contig46_72267_73322_+)

145. S-Adenosyl-L-homocysteine homocysteinylribohydrolase (ADENOSYLHOMOCYSTEINE-NUCLEOSIDASE-RXN)
   S-adenosyl-L-homocysteine + H2O ⇌ S-ribosyl-L-homocysteine + adenine  (cytosol)
   Genes: bin_219_contig34_27266_27787_+

146. RXN-15139
   adenine + 2 hydroxyl radical → isoguanine + H2O  (cytosol)

147. RXN-14304
   5'-deoxyadenosine + phosphate → 5-deoxy-α-D-ribose 1-phosphate + adenine  (cytosol)
   Genes: bin_219_contig29_60722_61612_-

148. RXN0-7187
   L-methionine + hydrogen peroxide → L-methionine-(S)-S-oxide + H2O  (cytosol)

149. RXN0-6948
   L-methionine + acetyl-CoA → N-acetyl-L-methionine + coenzyme A + H+  (cytosol)
   Genes: bin_219_contig42_88926_90044_+

150. L-methionine S-oxide reductase (H2O2) (RXN0-6721)
   L-methionine + hydrogen peroxide → L-methionine S-oxide + H2O  (cytosol)

151. RXN0-7188
   L-methionine + hydrogen peroxide → L-methionine-(R)-S-oxide + H2O  (cytosol)

152. RXN-12587
   an [L-cysteine desulfurase]-S-sulfanyl-L-cysteine + an unsulfurated ⇌ an [L-cysteine desulfurase]-L-cysteine + a sulfurated  (cytosol)

153. RXN-14382
   an [L-cysteine desulfurase]-S-sulfanyl-L-cysteine + a [ThiI sulfur-carrier protein]-L-cysteine ⇌ an [L-cysteine desulfurase]-L-cysteine + a [ThiI sulfur-carrier protein]-S-sulfanyl-L-cysteine  (cytosol)

154. RXN-14480
   S-adenosyl-L-methionine + N6-(3-methylbut-2-en-1-yl)-adenosine37 in tRNA + a sulfurated + a reduced two electron carrier → N6-(3-methylbut-2-en-1-yl)-2-thioadenosine37 in tRNA + an unsulfurated + 5'-deoxyadenosine + L-methionine + an oxidized electron carrier + H+  (cytosol)

155. RXN-14481
   S-adenosyl-L-methionine + N6-(3-methylbut-2-en-1-yl)-2-thioadenosine37 in tRNA → 2-(methylsulfanyl)-N6-prenyladenosine37 in tRNA + S-adenosyl-L-homocysteine + H+  (cytosol)

156. bioB (2.8.1.6-RXN)
   2 S-adenosyl-L-methionine + a sulfurated + dethiobiotin + 2 a reduced [2Fe-2S] ferredoxin → an unsulfurated + biotin + 2 5'-deoxyadenosine + 2 L-methionine + 2 an oxidized [2Fe-2S] ferredoxin  (cytosol)
   Genes: (bin_219_contig46_45140_45913_+) or (bin_219_contig46_44874_45122_+)

157. RXN0-7192
   biotin + ATP + H+ → biotinyl-5'-adenylate + diphosphate  (cytosol)

158. RXN-22002
   a [biotin carboxyl-carrier protein]-L-lysine + biotinyl-5'-adenylate → a [biotin carboxyl-carrier protein]-N6-biotinyl-L-lysine + AMP + 2 H+  (cytosol)

159. RXN0-6359
   a sulfurated + hydrogen cyanide → an unsulfurated + thiocyanate + H+  (cytosol)
   Genes: bin_219_contig45_6929_7540_+

160. RXN-18232
   thiocyanate ⇌ isothiocyanate  (cytosol)

161. RXN-16820
   a uridine34 in tRNA + a [protein]-S-sulfanyl-L-cysteine + ATP + a reduced two electron carrier → a 2-thiouridine34 in tRNA + a [protein]-L-cysteine + AMP + diphosphate + an oxidized electron carrier + H+  (cytosol)
   Genes: bin_219_contig33_12957_13634_-

162. rxn11487 (RXN-7593)
   4-imidazolone-5-propanoate + dioxygen + H2O + a reduced two electron carrier → 4-oxoglutaramate + ammonium + formate + an oxidized electron carrier  (cytosol)

163. rxn00201 (RXN-7594)
   4-oxoglutaramate + H2O → 2-oxoglutarate + ammonium  (cytosol)

164. L-glutamate:NAD+ oxidoreductase (transaminating) (GLUTAMATE-SYNTHASE-NADH-RXN)
   L-glutamine + 2-oxoglutarate + NADH + H+ → 2 L-glutamate + NAD+  (cytosol)
   Genes: (bin_219_contig29_116593_117993_-) or (bin_219_contig29_112034_113956_-) or (bin_219_contig29_115632_116558_-) or (bin_219_contig29_114929_115729_-) or (bin_219_contig29_114403_114918_-) or (bin_219_contig29_113949_114398_-)

165. Oxalosuccinate:NADP+ oxidoreductase (decarboxylating) (RXN-8642)
   oxalosuccinate + H+ ⇌ 2-oxoglutarate + CO2  (cytosol)

166. RXN-18738
   an N3-methylcytosine in DNA + 2-oxoglutarate + dioxygen → a cytosine in DNA + CO2 + formaldehyde + succinate + H+  (cytosol)
   Genes: bin_219_contig30_21059_21520_-

167. single-stranded DNA(cytosine) aminohydrolase (RXN-22577)
   a cytosine in DNA + H2O → a uracil in DNA + ammonia  (cytosol)

168. UDG (ambiguous) (RXN0-2584)
   a uracil in DNA + H2O → a DNA containing an apurinic/apyrimidinic site + uracil  (cytosol)
   Genes: (bin_219_contig29_159853_160317_+) or (bin_219_contig18_19166_20011_-) or (bin_219_contig17_57682_60129_+) or (bin_219_contig6_24274_25539_+)

169. AP endonuclease class I (4.2.99.18-RXN)
   a DNA containing an apurinic/apyrimidinic site → a DNA with 3'-terminal unsaturated sugar + a 5'-phospho-[DNA] + H+  (cytosol)
   Genes: bin_219_contig47_20635_21333_+

170. DNA joinase (DNA-LIGASE-NAD+-RXN)
   a [DNA]-3'-hydroxyl + a 5'-phospho-[DNA] + NAD+ → a deoxyribonucleic acid + AMP + β-nicotinamide D-ribonucleotide + H+  (cytosol)
   Genes: (bin_219_contig41_54487_55485_+) or (bin_219_contig41_53435_54463_+)

171. DNA-DIRECTED-DNA-POLYMERASE-RXN
   a 2'-deoxyribonucleoside 5'-triphosphate + a deoxyribonucleic acid → diphosphate + a deoxyribonucleic acid  (cytosol)
   Genes: (bin_219_contig12_24798_25373_+) or (bin_219_contig43_6580_9726_+) or (bin_219_contig36_7372_7683_+) or (bin_219_contig8_38715_39122_-) or (bin_219_contig38_42234_43586_+) or (bin_219_contig12_46358_47482_-) or (bin_219_contig42_33746_35968_-) or (bin_219_contig36_5042_7411_+) or (bin_219_contig10_47733_48368_-) or (bin_219_contig36_7830_8084_+) or (bin_219_contig38_43735_44193_+) or (bin_219_contig42_33133_34059_-)